1496.17322.PATRIC.KEGGprot.bhi (csbl/cdifficile_diet_interactions): Sphingolipid metabolism
Organism: an organism or community that the file does not name
3 reactions and 3 genes.
The model file names no subsystems; reactions are grouped by the subsystem or pathway that their identifiers have in BiGG, VMH, KEGG or MetaCyc, so a group may be only a fragment of its pathway.
Identifiers like mbas:ALGA_0699 are KEGG genes, often of other species, which seem to stand in for this genome's matching genes.

reaction | equation | compartment | EC | gene rule | PMID
R06099 | LacCer + H2O <-> alpha-D-Galactose + Glucocerebroside | cytosol | 3.2.1.23 | mbas:ALGA_0699 | -
Sulfatide sulfohydrolase | Sulfatide + H2O <-> Sulfate + H+ + Cerebroside | cytosol | 3.1.6.1, 3.1.6.8 | vir:X953_15095 | -
Acylneuraminyl hydrolase | Cerebroside + 5-acetamido-3,5-dideoxy-D-glycero-beta-D-galacto-non-2-ulopyranosonate <-> GM4 + H2O | cytosol | 3.2.1.18 | tpyo:X956_00875 | -